One subsystem of Lreu_draft_3 (Lactobacillus_reuteri_MM41A_GEM), a genome-scale metabolic model of Limosilactobacillus reuteri: 3 reactions and 9 genes.
The model file names no subsystems; reactions are grouped by the subsystem or pathway that their identifiers have in BiGG, VMH, KEGG or MetaCyc, so a group may be only a fragment of its pathway.

1. alcohol dehydrogenase (D-glyceraldehyde to glycerol, NADP), EC 1.1.1.2, 1.1.1.21, 1.1.1.372
   D-Glyceraldehyde + H+ + NADPH ⇌ Glycerol + NADP+  (cytosol)
   Genes: MBLCLPDI_02098

2. glycerol dehydratase, EC 4.2.1.30
   Glycerol [cytosol] ⇌ 3_Hydroxypropanal [default] + H2O [cytosol]
   Genes: MBLCLPDI_01901 or MBLCLPDI_01897 or MBLCLPDI_01905 or MBLCLPDI_01900 or MBLCLPDI_01904 or MBLCLPDI_01902 or MBLCLPDI_01903

3. aldehyde dehydrogenase (D-glyceraldehyde, NAD), EC 1.2.1.3
   D-Glyceraldehyde + H2O + NAD+ → (R)-Glycerate + 2 H+ + NADH  (cytosol)
   Genes: MBLCLPDI_00350

Genes: MBLCLPDI_02098, MBLCLPDI_00350, MBLCLPDI_01901, MBLCLPDI_01897, MBLCLPDI_01905, MBLCLPDI_01900, MBLCLPDI_01904, MBLCLPDI_01902, MBLCLPDI_01903

Subsystem: Glycerolipid metabolism